1382925.3 (emmamglass/reconstructor): Porphyrin and chlorophyll metabolism
Organism: Helicobacter pylori oki673
14 reactions and 15 genes.
The model file names no subsystems; reactions are grouped by the subsystem or pathway that their identifiers have in BiGG, VMH, KEGG or MetaCyc, so a group may be only a fragment of its pathway.
Gene identifiers with a prefix, such as abri:DFR85_08545, appear to be sequence matches in KEGG and can belong to other species.

reaction | equation | compartment | EC | gene rule | PMID
Magnesium-protoporphyrin IX chelatase | Mg + Protoporphyrin + H2O + ATP <=> Mg-protoporphyrin IX + ADP + Phosphate + 3 H+ | cytosol | 6.6.1.1 | abri:DFR85_08545 | -
S-Adenosyl-L-Methionine:Cobalt-Precorrin-5B (C1)-Methyltransferase | Cobalt-precorrin 5B + S-Adenosyl-L-methionine <=> Cobalt-precorrin 6 + S-Adenosyl-homocysteine + H+ | cytosol | 2.1.1.195 | pth:PTH_0951 or fpra:CG447_11805 | -
RXN-10642 | UroporphyrinogenI + 4 H+ => CoproporphyrinogenI + 4 CO2 | cytosol | 4.1.1.37 | hpye:HPOKI154_03100 | -
(S)-4-Amino-5-oxopentanoate 4,5-aminomutase | L-Glutamate1-semialdehyde <=> 5-Aminolevulinate | cytosol | 5.4.3.8 | hpyg:HPOKI673_01645 | -
5-Aminolevulinate hydro-lyase(adding 5-aminolevulinate and | 2 5-Aminolevulinate => Porphobilinogen + 2 H2O + H+ | cytosol | 4.2.1.24 | hpyg:HPOKI673_00890 | -
(4-[2-carboxyethyl]-3-[carboxymethyl]pyrrol-2-yl)methyltransferase (hydrolysing) | H2O + 4 Porphobilinogen => Hydroxymethylbilane + 4 NH3 | cytosol | 2.5.1.61, 4.3.1.8 | hpyg:HPOKI673_01295 | -
Hydroxymethylbilane hydro-lyase(cyclizing) | Hydroxymethylbilane <=> H2O + UroporphyrinogenIII | cytosol | 4.2.1.75 | hpye:HPOKI154_06160 | -
Uroporphyrinogen Iii Decarboxylase | UroporphyrinogenIII + 4 H+ => CoproporphyrinogenIII + 4 CO2 | cytosol | 4.1.1.37 | hpye:HPOKI154_03100 | -
Coproporphyrinogen-Iii:S-Adenosyl-L-Methionine Oxidoreductase(Decarboxylating) | 2 S-Adenosyl-L-methionine + CoproporphyrinogenIII <=> ProtoporphyrinogenIX + 2 5'-Deoxyadenosine + 2 CO2 + 2 L-Methionine | cytosol | 1.3.98.3, 1.3.99.22 | hph:HPLT_06135 or hpye:HPOKI154_03400 | -
Ferroxidase, Iron Ii:Oxygen Oxidoreductase | 4 Fe2+ + O2 + 4 H+ <=> 4 fe3 + 2 H2O | cytosol | 1.16.3.1 | min:Minf_0406 | -
FCLT | Protoporphyrin + Fe2+ <=> Heme + 2 H+ | cytosol | 4.99.1.1 | hpyg:HPOKI673_05345 | -
Atp-Dependent Ferredoxin:Protochlorophyllide-A 7,8-Oxidoreductase | Protochlorophyllide + H2O + ATP + H+ <=> Chlorophyllide + ADP + Phosphate | cytosol | 1.18.-.-, 1.3.7.7 | bro:BRAD285_5759 | -
Anaerobic Cobalt Chelatase | Co2+ + Sirohydrochlorin <=> Cobalt-precorrin 2 + 2 H+ | cytosol | 4.99.1.3 | kal:KALB_1452 | -
CobT | Dimethylbenzimidazole + Nicotinate ribonucleotide <=> alpha-Ribazole 5'-phosphate + H+ + Niacin | cytosol | 2.4.2.21 | bpsa:BBU_1201 | -

Genes: abri:DFR85_08545, pth:PTH_0951, fpra:CG447_11805, hpyg:HPOKI673_00890, hpye:HPOKI154_03100, hph:HPLT_06135, hpye:HPOKI154_03400, hpyg:HPOKI673_01645, min:Minf_0406, hpyg:HPOKI673_05345, bro:BRAD285_5759, kal:KALB_1452, bpsa:BBU_1201, hpyg:HPOKI673_01295, hpye:HPOKI154_06160